AGORA2 Streptococcus infantarius subsp infantarius ATCC BAA 102: Cell wall biosynthesis
Organism: Streptococcus infantarius subsp infantarius ATCC BAA 102
56 reactions and 22 genes.

reaction | equation | compartment | EC | gene rule | PMID
CDP-glycerol polyglycerophosphate glycerophosphotransferase | N-Acetyl-beta-D-mannosaminyl-1,4-N-acetyl-D- glucosaminyldiphosphoundecaprenol + 45 CDPglycerol <=> 45 CMP + 45 H+ + Prenol-45n teichoic acid | cytosol | - | - | -
D-alanine-polyphosphoribitol ligase | 45 D-alanine + 45 ATP + Prenol-45n teichoic acid => 45 AMP + 45 H2O + 45 Diphosphate + Prenol-45n teichoic acid-alanine substituted | cytosol | - | 471872.6.peg.26 and 471872.6.peg.27 and 471872.6.peg.28 and 471872.6.peg.29 | -
Teichoic acid D-alanine substituted export | Peptidoglycan polymer (n-1 subunits) + Prenol-45n teichoic acid-alanine substituted <=> glycerol teichoic acid (n=45), linked, D-ala substituted + Undecaprenyl phosphate | cytosol | - | - | -
UDP-N-acetylglucosamine:undecaprenylphosphate N-acetylglucosamine -1-phosphate transferase | UDP-N-acetyl-alpha-D-glucosamine(2-) + Undecaprenyl phosphate => UMP + Undecaprenyl diphospho N-acetyl-glucosamine | cytosol | 2.7.8.33 | 471872.6.peg.15 | -
Minor teichoic acid synthesis (n=30) | H2O + 30 UDP-N-acetyl-D-galactosamine(2-) + 30 UDPglucose <=> minor teichoic acid (acetylgalactosamine glucose phosphate, n=30) + 30 UDP + 30 UMP | cytosol | - | - | -
phospho-N-acetylmuramoyl-pentapeptide-transferase (gamma-glutamate) | UDP-N-acetylmuramoyl-L-alanyl-gamma-D-glutamyl-L-lysyl-D-alanyl-D-alanine + Undecaprenyl phosphate => Undecaprenyl-diphospho-N-acetylmuramoyl-L-alanyl-gamma-D-glutamyl-L-lysyl-D-alanyl-D-alanine + UMP | cytosol | 2.7.8.13 | 471872.6.peg.188 | -
UDP-N-acetylglucosamine-N-acetylmuramyl-(pentapeptide)pyrophosphoryl-undecaprenol N-acetylglucosamine transferase | Undecaprenyl-diphospho-N-acetylmuramoyl-L-alanyl-gamma-D-glutamyl-L-lysyl-D-alanyl-D-alanine + UDP-N-acetyl-alpha-D-glucosamine(2-) => H+ + Undecaprenyl-diphospho-N-acetylmuramoyl-(N-acetylglucosamine)-L-alanyl-gamma-D-glutamyl-L-lysyl-D-alanyl-D-alanine + UDP | cytosol | 2.4.1.227 | 471872.6.peg.563 | -
glutamine synthetase (uaaGgla) | ATP + Ammonium + Undecaprenyl-diphospho-N-acetylmuramoyl-(N-acetylglucosamine)-L-alanyl-gamma-D-glutamyl-L-lysyl-D-alanyl-D-alanine => ADP + H+ + phosphate + Undecaprenyl-diphospho-N-acetylmuramoyl-(N-acetylglucosamine)-L-alanyl-D-isoglutaminyl-L-lysyl-D-alanyl-D-alanine | cytosol | 6.3.1.2 | 471872.6.peg.851 | -
phospho-N-acetylmuramoyl-pentapeptide-transferase (meso-2,6-diaminopimelate) | Undecaprenyl phosphate + UDP-N-acetylmuramoyl-L-alanyl-D-glutamyl-meso-2,6-diaminopimeloyl-D-alanyl-D-alanine => Undecaprenyl-diphospho-N-acetylmuramoyl-L-alanyl-D-glutamyl-meso-2,6-diaminopimeloyl-D-alanyl-D-alanine + UMP | cytosol | 2.7.8.13 | 471872.6.peg.188 | -
UDP-N-acetylglucosamine-N-acetylmuramyl-(pentapeptide)pyrophosphoryl-undecaprenol N-acetylglucosamine transferase | UDP-N-acetyl-alpha-D-glucosamine(2-) + Undecaprenyl-diphospho-N-acetylmuramoyl-L-alanyl-D-glutamyl-meso-2,6-diaminopimeloyl-D-alanyl-D-alanine => H+ + Undecaprenyl-diphospho-N-acetylmuramoyl-(N-acetylglucosamine)-L-ala-D-glu-meso-2,6-diaminopimeloyl-D-ala-D-ala + UDP | cytosol | 2.4.1.227 | 471872.6.peg.563 | -
glutamine synthetase (uaagmda) | ATP + Ammonium + Undecaprenyl-diphospho-N-acetylmuramoyl-(N-acetylglucosamine)-L-ala-D-glu-meso-2,6-diaminopimeloyl-D-ala-D-ala => ADP + H+ + phosphate + Undecaprenyl-diphospho-N-acetylmuramoyl-(N-acetylglucosamine)-L-alanyl-D-glutaminyl-meso-2,6-diaminopimeloyl-D-alanyl-D-alanine | cytosol | 6.3.1.2 | 471872.6.peg.851 | -
Peptidoglycan subunit synthesis | Peptidoglycan polymer (n-1 subunits) + H+ + Undecaprenyl-diphospho-N-acetylmuramoyl-(N-acetylglucosamine)-L-ala-D-glu-meso-2,6-diaminopimeloyl-D-ala-D-ala => Peptidoglycan polymer (n subunits) + CO2 + Undecaprenyl diphosphate | cytosol | - | 471872.6.peg.198 or 471872.6.peg.700 or 471872.6.peg.735 | -
undecaprenyl-diphosphatase | H2O + Undecaprenyl diphosphate => H+ + phosphate + Undecaprenyl phosphate | cytosol | 3.6.1.27 | 471872.6.peg.17 | -
Teichoic acid glucose substituted export | Peptidoglycan polymer (n-1 subunits) + Prenol-45n teichoic acid-glucose substituted <=> glycerol teichoic acid (n=45), linked, glucose substituted + Undecaprenyl phosphate | cytosol | - | - | -
Teichoic acid unsubstituted export | Peptidoglycan polymer (n-1 subunits) + Prenol-45n teichoic acid <=> glycerol teichoic acid (n=45), linked, unsubstituted + Undecaprenyl phosphate | cytosol | - | - | -
Polyglycerol-phosphate alpha-glucosyltransferase | Prenol-45n teichoic acid + 45 UDPglucose <=> 45 H+ + Prenol-45n teichoic acid-glucose substituted + 45 UDP | cytosol | - | 471872.6.peg.1360 | -
glucosamine-1-phosphate N-acetyltransferase | Acetyl-CoA + D-Glucosamine 1-phosphate => N-Acetyl-D-glucosamine 1-phosphate + CoA + H+ | cytosol | 2.3.1.157 | 471872.6.1645_5_4.peg | -
glutamine synthetase (uaaAgld) | ATP + Ammonium + Undecaprenyl-diphospho-N-acetylmuramoyl-(N-acetylglucosamine)-L-alanyl-D-glutamyl-L-lysyl-D-alanyl-D-alanine => ADP + H+ + phosphate + Undecaprenyl-diphospho-N-acetylmuramoyl-(N-acetylglucosamine)-L-alanyl-D-glutaminyl-L-lysyl-D-alanyl-D-alanine | cytosol | 6.3.1.2 | 471872.6.peg.851 | -
Hexadecanoyl(palmitoyl)-glycerol-3-phosphate O-acyltransferase | Glycerol 3-phosphate + fa6coa,Iso-C16:0 CoA Isohexadecanoyl-CoA <=> 1-hexadecanoyl-sn-glycerol 3-phosphate + CoA | cytosol | - | 471872.6.peg.327 and 471872.6.peg.937 | -
phosphoglucosamine mutase | D-Glucosamine 1-phosphate <=> D-Glucosamine 6-phosphate | cytosol | 5.4.2.10 | 471872.6.1472_3.peg | -
Stearoyl-glycerol-3-phosphate O-acyltransferase | Glycerol 3-phosphate + Stearoyl-CoA (n-C18:0CoA) => 1-octadecanoyl-sn-glycerol 3-phosphate + CoA | cytosol | - | 471872.6.peg.327 and 471872.6.peg.937 | -
Tetradecanoyl-CoA(myristoyl)-glycerol-3-phosphate O-acyltransferase | Glycerol 3-phosphate + Tetradecanoyl-CoA (n-C14:0CoA) <=> 1-tetradecanoyl-sn-glycerol 3-phosphate + CoA | cytosol | - | 471872.6.peg.327 and 471872.6.peg.937 | -
DTDP-4-Dehydrorhamnose 3, 5-Epimerase | dTDP-4-dehydro-6-deoxy-alpha-D-glucose(2-) => dTDP-4-dehydro-6-deoxy-L-mannose(2-) | cytosol | 5.1.3.13 | 471872.6.peg.1259 | -
Myristoyl-lipoteichoic acid synthesis n=24 linked glucose substituted | Myristoyllipoteichoic acid (n=24), linked, unsubstituted + 24 UDPglucose <=> 24 H+ + Myristoyllipoteichoic acid (n=24), linked, glucose substituted + 24 UDP | cytosol | - | 471872.6.peg.1360 | -
Palmitoyl-lipoteichoic acid synthesis n=24 linked glucose substituted | Palmitoyllipoteichoic acid (n=24), linked, unsubstituted + 24 UDPglucose <=> 24 H+ + Palmitoyllipoteichoic acid (n=24), linked, glucose substituted + 24 UDP | cytosol | - | 471872.6.peg.1360 | -
Stearoyl-lipoteichoic acsd synthesis n=24 linked glucose substituted | Stearoyllipoteichoic acid (n=24), linked, unsubstituted + 24 UDPglucose <=> 24 H+ + Stearoyllipoteichoic acid (n=24), linked, glucose substituted + 24 UDP | cytosol | - | 471872.6.peg.1360 | -
Anteisopentadecanoyl-lipoteichoic acid synthesis n=24 linked glucose substituted | Anteisopentadecanoyllipoteichoic acid (n=24), linked, unsubstituted + 24 UDPglucose <=> Anteisopentadecanoyllipoteichoic acid (n=24), linked, glucose substituted + 24 H+ + 24 UDP | cytosol | - | 471872.6.peg.1360 | -
Anteisoheptadecanoyl-lipoteichoic acid synthesis n=24 linked glucose substituted | Anteisoheptadecanoyllipoteichoic acid (n=24), linked, unsubstituted + 24 UDPglucose <=> Anteisoheptadecanoyllipoteichoic acid (n=24), linked, glucose substituted + 24 H+ + 24 UDP | cytosol | - | 471872.6.peg.1360 | -
Isotetradecanoyl-lipoteichoic acid synthesis n=24 linked glucose substituted | Isotetradecanoyllipoteichoic acid (n=24), linked, unsubstituted + 24 UDPglucose <=> 24 H+ + Isotetradecanoyllipoteichoic acid (n=24), linked, glucose substituted + 24 UDP | cytosol | - | 471872.6.peg.1360 | -
Isopentadecanoyl-lipoteichoic acid synthesis n=24 linked glucose substituted | Isopentadecanoyllipoteichoic acid (n=24), linked, unsubstituted + 24 UDPglucose <=> 24 H+ + Isopentadecanoyllipoteichoic acid (n=24), linked, glucose substituted + 24 UDP | cytosol | - | 471872.6.peg.1360 | -
Isohexadecanoyl-lipoteichoic acid synthesis n=24 linked glucose substituted | Isohexadecanoyllipoteichoic acid (n=24), linked, unsubstituted + 24 UDPglucose <=> 24 H+ + Isohexadecanoyllipoteichoic acid (n=24), linked, glucose substituted + 24 UDP | cytosol | - | 471872.6.peg.1360 | -
Isoheptadecanoyl-lipoteichoic acid synthesis n=24 linked glucose substituted | Isoheptadecanoyllipoteichoic acid (n=24), linked, unsubstituted + 24 UDPglucose <=> 24 H+ + Isoheptadecanoyllipoteichoic acid (n=24), linked, glucose substituted + 24 UDP | cytosol | - | 471872.6.peg.1360 | -
Myristoyl-lipoteichoic acid synthesis n=24 unlinked D-alanine substituted | 24 D-alanine + 24 ATP + Myristoyllipoteichoic acid (n=24), linked, unsubstituted => 24 AMP + 24 H2O + Myristoyllipoteichoic acid (n=24), linked, D-alanine substituted + 24 Diphosphate | cytosol | - | 471872.6.peg.26 | -
Palmitoyl-lipoteichoic acid synthesis n=24 unlinked D-alanine substituted | 24 D-alanine + 24 ATP + Palmitoyllipoteichoic acid (n=24), linked, unsubstituted => 24 AMP + 24 H2O + Palmitoyllipoteichoic acid (n=24), linked, D-alanine substituted + 24 Diphosphate | cytosol | - | 471872.6.peg.26 | -
Stearoyl-lipoteichoic acid synthesis n=24 unlinked D-alanine substituted | 24 D-alanine + 24 ATP + Stearoyllipoteichoic acid (n=24), linked, unsubstituted => 24 AMP + 24 H2O + 24 Diphosphate + Stearoyllipoteichoic acid (n=24), linked, D-alanine substituted | cytosol | - | 471872.6.peg.26 | -
Anteisopentadecanoyl-lipoteichoic acid synthesis n=24 unlinked D-alanine substituted | Anteisopentadecanoyllipoteichoic acid (n=24), linked, unsubstituted + 24 D-alanine + 24 ATP => Anteisopentadecanoyllipoteichoic acid (n=24), linked, D-alanine substituted + 24 AMP + 24 H2O + 24 Diphosphate | cytosol | - | 471872.6.peg.26 | -
Anteisoheptadecanoyl-lipoteichoic acid synthesis n=24 unlinked D-alanine substituted | Anteisoheptadecanoyllipoteichoic acid (n=24), linked, unsubstituted + 24 D-alanine + 24 ATP => Anteisoheptadecanoyllipoteichoic acid (n=24), linked, D-alanine substituted + 24 AMP + 24 H2O + 24 Diphosphate | cytosol | - | 471872.6.peg.26 | -
Isotetradecanoyl-lipoteichoic acid synthesis n=24 unlinked D-alanine substituted | 24 D-alanine + 24 ATP + Isotetradecanoyllipoteichoic acid (n=24), linked, unsubstituted => 24 AMP + 24 H2O + Isotetradecanoyllipoteichoic acid (n=24), linked, D-alanine substituted + 24 Diphosphate | cytosol | - | 471872.6.peg.26 | -
Isopentadecanoyl-lipoteichoic acid synthesis n=24 unlinked D-alanine substituted | 24 D-alanine + 24 ATP + Isopentadecanoyllipoteichoic acid (n=24), linked, unsubstituted => 24 AMP + 24 H2O + Isopentadecanoyllipoteichoic acid (n=24), linked, D-alanine substituted + 24 Diphosphate | cytosol | - | 471872.6.peg.26 | -
Isohexadecanoyl-lipoteichoic acid synthesis n=24 unlinked D-alanine substituted | 24 D-alanine + 24 ATP + Isohexadecanoyllipoteichoic acid (n=24), linked, unsubstituted => 24 AMP + 24 H2O + Isohexadecanoyllipoteichoic acid (n=24), linked, D-alanine substituted + 24 Diphosphate | cytosol | - | 471872.6.peg.26 | -
Isoheptadecanoyl-lipoteichoic acid synthesis n=24 unlinked D-alanine substituted | 24 D-alanine + 24 ATP + Isoheptadecanoyllipoteichoic acid (n=24), linked, unsubstituted => 24 AMP + 24 H2O + Isoheptadecanoyllipoteichoic acid (n=24), linked, D-alanine substituted + 24 Diphosphate | cytosol | - | 471872.6.peg.26 | -
myristoyl-lipoteichoic acid synthesis (n=24), linked, N-acetylglucosamine substituted | Myristoyllipoteichoic acid (n=24), linked, unsubstituted + 24 UDP-N-acetyl-alpha-D-glucosamine(2-) <=> 24 H+ + Myristoyllipoteichoic acid (n=24), linked, N-acetyl-D-glucosamine + 24 UDP | cytosol | 2.7.8.- | 471872.6.peg.15 | -
palmitoyl-lipoteichoic acid synthesis (n=24), linked, N-acetylglucosamine substituted | Palmitoyllipoteichoic acid (n=24), linked, unsubstituted + 24 UDP-N-acetyl-alpha-D-glucosamine(2-) <=> 24 H+ + Palmitoyllipoteichoic acid (n=24), linked, N-acetyl-D-glucosamine + 24 UDP | cytosol | 2.7.8.- | 471872.6.peg.15 | -
stearoyl-lipoteichoic acid synthesis (n=24), linked, N-acetylglucosamine substituted | Stearoyllipoteichoic acid (n=24), linked, unsubstituted + 24 UDP-N-acetyl-alpha-D-glucosamine(2-) <=> 24 H+ + Stearoyllipoteichoic acid (n=24), linked, N-acetyl-D-glucosamine + 24 UDP | cytosol | 2.7.8.- | 471872.6.peg.15 | -
anteisopentadecanoyl-lipoteichoic acid synthesis (n=24), linked, N-acetylglucosamine substituted | Anteisopentadecanoyllipoteichoic acid (n=24), linked, unsubstituted + 24 UDP-N-acetyl-alpha-D-glucosamine(2-) <=> Anteisopentadecanoyllipoteichoic acid (n=24), linked, N-acetyl-D-glucosamine + 24 H+ + 24 UDP | cytosol | 2.7.8.- | 471872.6.peg.15 | -
anteisoheptadecanoyl-lipoteichoic acid synthesis (n=24), linked, N-acetylglucosamine substituted | Anteisoheptadecanoyllipoteichoic acid (n=24), linked, unsubstituted + 24 UDP-N-acetyl-alpha-D-glucosamine(2-) <=> Anteisoheptadecanoyllipoteichoic acid (n=24), linked, N-acetyl-D-glucosamine + 24 H+ + 24 UDP | cytosol | 2.7.8.- | 471872.6.peg.15 | -
isotetradecanoyl-lipoteichoic acid synthesis (n=24), linked, N-acetylglucosamine substituted | Isotetradecanoyllipoteichoic acid (n=24), linked, unsubstituted + 24 UDP-N-acetyl-alpha-D-glucosamine(2-) <=> 24 H+ + Isotetradecanoyllipoteichoic acid (n=24), linked, N-acetyl-D-glucosamine + 24 UDP | cytosol | 2.7.8.- | 471872.6.peg.15 | -
isopentadecanoyl-lipoteichoic acid synthesis (n=24), linked, N-acetylglucosamine substituted | Isopentadecanoyllipoteichoic acid (n=24), linked, unsubstituted + 24 UDP-N-acetyl-alpha-D-glucosamine(2-) <=> 24 H+ + Isopentadecanoyllipoteichoic acid (n=24), linked, N-acetyl-D-glucosamine + 24 UDP | cytosol | 2.7.8.- | 471872.6.peg.15 | -
isohexadecanoyl-lipoteichoic acid synthesis (n=24), linked, N-acetylglucosamine substituted | Isohexadecanoyllipoteichoic acid (n=24), linked, unsubstituted + 24 UDP-N-acetyl-alpha-D-glucosamine(2-) <=> 24 H+ + Isohexadecanoyllipoteichoic acid (n=24), linked, N-acetyl-D-glucosamine + 24 UDP | cytosol | 2.7.8.- | 471872.6.peg.15 | -
isoheptadecanoyl-lipoteichoic acid synthesis (n=24), linked, N-acetylglucosamine substituted | Isoheptadecanoyllipoteichoic acid (n=24), linked, unsubstituted + 24 UDP-N-acetyl-alpha-D-glucosamine(2-) <=> 24 H+ + Isoheptadecanoyllipoteichoic acid (n=24), linked, N-acetyl-D-glucosamine + 24 UDP | cytosol | 2.7.8.- | 471872.6.peg.15 | -
UDP-N-acetylenolpyruvoylglucosamine reductase | H+ + NADPH + UDP-N-acetyl-3-O-(1-carboxyvinyl)-D-glucosamine => NADP+ + UDP-N-acetylmuramate | cytosol | 1.1.1.158 | 471872.6.peg.107 | -
UDP-N-acetylmuramoyl-L-alanine synthetase | L-alanine + ATP + UDP-N-acetylmuramate => ADP + H+ + phosphate + UDP-N-acetylmuramoyl-L-alanine | cytosol | 6.3.2.8 | 471872.6.peg.1723 | -
UDP-N-acetylmuramoyl-L-alanyl-D-glutamate synthetase | ATP + D-Glutamate + UDP-N-acetylmuramoyl-L-alanine => ADP + H+ + phosphate + UDP-N-acetylmuramoyl-L-alanyl-D-glutamate | cytosol | 6.3.2.9 | 471872.6.peg.564 | -
UDP-N-acetylmuramoyl-L-alanyl-D-glutamyl-meso-2,6-diaminopimelate synthetase | meso-2,6-Diaminoheptanedioate + ATP + UDP-N-acetylmuramoyl-L-alanyl-D-glutamate => ADP + H+ + phosphate + UDP-N-acetylmuramoyl-L-alanyl-D-gamma-glutamyl-meso-2,6-diaminopimelate | cytosol | 6.3.2.13 | - | -
UDP-N-acetylmuramoyl-L-alanyl-D-glutamyl-meso-2,6-diaminopimeloyl-D-alanyl-D-alanine synthetase | D-Alanyl-D-alanine + ATP + UDP-N-acetylmuramoyl-L-alanyl-D-gamma-glutamyl-meso-2,6-diaminopimelate => ADP + H+ + phosphate + UDP-N-acetylmuramoyl-L-alanyl-D-glutamyl-meso-2,6-diaminopimeloyl-D-alanyl-D-alanine | cytosol | 6.3.2.15 | 471872.6.peg.511 | -
Undecaprenyl diphosphate synthase | Farnesyl diphosphate + 8 Isopentenyl diphosphate => 8 Diphosphate + Undecaprenyl diphosphate | cytosol | 2.5.1.31 | - | -

Genes: 471872.6.peg.15, 471872.6.peg.26, 471872.6.peg.27, 471872.6.peg.28, 471872.6.peg.29, 471872.6.1645_5_4.peg, 471872.6.peg.851, 471872.6.peg.327, 471872.6.peg.937, 471872.6.peg.188, 471872.6.peg.198, 471872.6.peg.700, 471872.6.peg.735, 471872.6.1472_3.peg, 471872.6.peg.1360, 471872.6.peg.1259, 471872.6.peg.563, 471872.6.peg.564, 471872.6.peg.1723, 471872.6.peg.107, 471872.6.peg.17, 471872.6.peg.511